Anthocyanin biosynthesis in Ligilactobacillus animalis
Subsystem of Lactobacillus animalis strain 381-IL-28 (Tjmoutinho/Lactobacillus), a genome-scale metabolic model of Ligilactobacillus animalis. It holds 6 reactions and 1 gene.
The model file names no subsystems; reactions are grouped by the subsystem or pathway that their identifiers have in BiGG, VMH, KEGG or MetaCyc, so a group may be only a fragment of its pathway.

- 4-Coumaroyl-CoA + Pelargonin <=> CoA + Pelargonidin 3-O-beta-D-glucoside 5-O-(6-coumaroyl-beta-D-glucoside) in the cytosol. hydroxycinnamoyl-CoA:anthocyanidin 3,5-diglucoside 5-O-glucoside-6'''-O-hydroxycinnamoyltransferase (EC 2.3.1.153), encoded by 1605_._9_._peg_._558.
- Caffeoyl-CoA + Cyanin <=> CoA + Cyanidin 3-glucoside 5-caffeoylglucoside in the cytosol. hydroxycinnamoyl-CoA:anthocyanidin 3,5-diglucoside 5-O-glucoside-6'''-O-hydroxycinnamoyltransferase (EC 2.3.1.153), encoded by 1605_._9_._peg_._558.
- Caffeoyl-CoA + Delphin <=> CoA + Delphinidin 3-glucoside 5-caffoyl-glucoside in the cytosol. hydroxycinnamoyl-CoA:anthocyanidin 3,5-diglucoside 5-O-glucoside-6'''-O-hydroxycinnamoyltransferase (EC 2.3.1.153), encoded by 1605_._9_._peg_._558.
- 4-Coumaroyl-CoA + Delphin <=> CoA + Delphinidin 3-O-beta-D-glucoside 5-O-(6-coumaroyl-beta-D-glucoside) in the cytosol. hydroxycinnamoyl-CoA:anthocyanidin 3,5-diglucoside 5-O-glucoside-6'''-O-hydroxycinnamoyltransferase (EC 2.3.1.153), encoded by 1605_._9_._peg_._558.
- Caffeoyl-CoA + Pelargonin <=> CoA + Pelargonidin 3-glucoside 5-caffeoylglucoside in the cytosol. hydroxycinnamoyl-CoA:anthocyanidin 3,5-diglucoside 5-O-glucoside-6'''-O-hydroxycinnamoyltransferase (EC 2.3.1.153), encoded by 1605_._9_._peg_._558.
- 4-Coumaroyl-CoA + Cyanin <=> CoA + Cyanidin 3-O-beta-D-glucoside 5-O-(6-coumaroyl-beta-D-glucoside) in the cytosol. hydroxycinnamoyl-CoA:anthocyanidin 3,5-diglucoside 5-O-glucoside-6'''-O-hydroxycinnamoyltransferase (EC 2.3.1.153), encoded by 1605_._9_._peg_._558.